Biosynthesis of nucleotide sugars - Shewanella polaris
KEGG pathway spol01250
Organism: Shewanella polaris (Prokaryotes > Bacteria > other Gammaproteobacteria > Shewanella)
Genes are placed on KEGG's reference pathway by orthology. The organism may not use every step.
Class: Pathway map

UDP-MurNAc biosynthesis, Fru-6P => UDP-MurNAc (module M00995, complete in this genome)
1) D-Fructose 6-phosphate => D-Glucosamine 6-phosphate. L-Glutamine + D-Fructose 6-phosphate <=> L-Glutamate + D-Glucosamine 6-phosphate (R00768, EC 2.6.1.16). Catalysed by glutamine---fructose-6-phosphate transaminase (isomerizing): glmS (FH971_20225).
2) D-Glucosamine 6-phosphate => alpha-D-Glucosamine 1-phosphate. alpha-D-Glucosamine 1-phosphate <=> D-Glucosamine 6-phosphate (R02060, EC 5.4.2.10). Catalysed by phosphoglucosamine mutase: glmM (FH971_05690), glmM (FH971_15130).
3) alpha-D-Glucosamine 1-phosphate => N-Acetyl-alpha-D-glucosamine 1-phosphate. Acetyl-CoA + alpha-D-Glucosamine 1-phosphate <=> CoA + N-Acetyl-alpha-D-glucosamine 1-phosphate (R05332, EC 2.3.1.157). Catalysed by bifunctional UDP-N-acetylglucosamine pyrophosphorylase / glucosamine-1-phosphate N-acetyltransferase: glmU (FH971_20235).
4) N-Acetyl-alpha-D-glucosamine 1-phosphate => UDP-N-acetyl-alpha-D-glucosamine. UTP + N-Acetyl-alpha-D-glucosamine 1-phosphate <=> Diphosphate + UDP-N-acetyl-alpha-D-glucosamine (R00416, EC 2.7.7.23). Catalysed by bifunctional UDP-N-acetylglucosamine pyrophosphorylase / glucosamine-1-phosphate N-acetyltransferase: glmU.
5) UDP-N-acetyl-alpha-D-glucosamine => UDP-N-acetyl-3-(1-carboxyvinyl)-D-glucosamine. Phosphoenolpyruvate + UDP-N-acetyl-alpha-D-glucosamine <=> UDP-N-acetyl-3-(1-carboxyvinyl)-D-glucosamine + Orthophosphate (R00660, EC 2.5.1.7). Catalysed by UDP-N-acetylglucosamine 1-carboxyvinyltransferase: murA (FH971_17455).
6) UDP-N-acetyl-3-(1-carboxyvinyl)-D-glucosamine => UDP-N-acetylmuramate. UDP-N-acetylmuramate + NAD+ <=> UDP-N-acetyl-3-(1-carboxyvinyl)-D-glucosamine + NADH + H+ (R03191, EC 1.3.1.98). Catalysed by UDP-N-acetylmuramate dehydrogenase: murB (FH971_19510). Alternatively: UDP-N-acetylmuramate + NADP+ <=> UDP-N-acetyl-3-(1-carboxyvinyl)-D-glucosamine + NADPH + H+ (R03192, EC 1.3.1.98). Catalysed by UDP-N-acetylmuramate dehydrogenase: murB.

CMP-KDO biosynthesis, ribulose-5P => CMP-KDO (module M00063, complete in this genome)
1) D-Ribulose 5-phosphate => D-Arabinose 5-phosphate. D-Arabinose 5-phosphate <=> D-Ribulose 5-phosphate (R01530, EC 5.3.1.13). Catalysed by arabinose-5-phosphate isomerase: FH971_17495.
2) D-Arabinose 5-phosphate => 3-Deoxy-D-manno-octulosonate 8-phosphate. 3-Deoxy-D-manno-octulosonate 8-phosphate + Orthophosphate <=> Phosphoenolpyruvate + D-Arabinose 5-phosphate + H2O (R03254, EC 2.5.1.55). Catalysed by 2-dehydro-3-deoxyphosphooctonate aldolase (KDO 8-P synthase): kdsA (FH971_03975).
3) 3-Deoxy-D-manno-octulosonate 8-phosphate => 3-Deoxy-D-manno-octulosonate. 3-Deoxy-D-manno-octulosonate 8-phosphate + H2O <=> 3-Deoxy-D-manno-octulosonate + Orthophosphate (R03350, EC 3.1.3.45). Catalysed by 3-deoxy-D-manno-octulosonate 8-phosphate phosphatase (KDO 8-P phosphatase): kdsC (FH971_17500).
4) 3-Deoxy-D-manno-octulosonate => CMP-3-deoxy-D-manno-octulosonate. CTP + 3-Deoxy-D-manno-octulosonate <=> Diphosphate + CMP-3-deoxy-D-manno-octulosonate (R03351, EC 2.7.7.38). Catalysed by 3-deoxy-manno-octulosonate cytidylyltransferase (CMP-KDO synthetase): kdsB (FH971_08655).

ADP-LDmanHep biosynthesis, sedoheptulose-7P => ADP-LDmanHep (module M00064, complete in this genome)
1) Sedoheptulose 7-phosphate => D-glycero-beta-D-manno-Heptose 7-phosphate. Reaction R05645. No gene is listed for this step.
2) D-glycero-beta-D-manno-Heptose 7-phosphate => D-glycero-beta-D-manno-Heptose 1,7-bisphosphate. ATP + D-glycero-beta-D-manno-Heptose 7-phosphate <=> ADP + D-glycero-beta-D-manno-Heptose 1,7-bisphosphate (R05646, EC 2.7.1.167). Catalysed by D-beta-D-heptose 7-phosphate kinase / D-beta-D-heptose 1-phosphate adenosyltransferase: hldE (FH971_03305).
3) D-glycero-beta-D-manno-Heptose 1,7-bisphosphate => D-glycero-beta-D-manno-Heptose 1-phosphate. D-glycero-beta-D-manno-Heptose 1,7-bisphosphate + H2O <=> D-glycero-beta-D-manno-Heptose 1-phosphate + Orthophosphate (R05647, EC 3.1.3.82). Catalysed by D-glycero-D-manno-heptose 1,7-bisphosphate phosphatase: gmhB (FH971_07890).
4) D-glycero-beta-D-manno-Heptose 1-phosphate => ADP-D-glycero-beta-D-manno-heptose. ATP + D-glycero-beta-D-manno-Heptose 1-phosphate <=> Diphosphate + ADP-D-glycero-beta-D-manno-heptose (R05644, EC 2.7.7.70). Catalysed by D-beta-D-heptose 7-phosphate kinase / D-beta-D-heptose 1-phosphate adenosyltransferase: hldE.
5) ADP-D-glycero-beta-D-manno-heptose <=> ADP-L-glycero-beta-D-manno-heptose (R05176, EC 5.1.3.20). Catalysed by ADP-L-glycero-D-manno-heptose 6-epimerase: rfaD (FH971_19820).

dTDP-L-Rha biosynthesis, Glc-1P => dTDP-L-Rha (module M00793, complete in this genome)
1) D-Glucose 1-phosphate => dTDP-glucose. dTTP + D-Glucose 1-phosphate <=> Diphosphate + dTDP-glucose (R02328, EC 2.7.7.24). Catalysed by glucose-1-phosphate thymidylyltransferase: rfbA (FH971_05700).
2) dTDP-glucose => dTDP-4-oxo-6-deoxy-D-glucose. dTDP-glucose <=> dTDP-4-oxo-6-deoxy-D-glucose + H2O (R06513, EC 4.2.1.46). Catalysed by dTDP-glucose 4,6-dehydratase: rfbB (FH971_05695).
3) dTDP-4-oxo-6-deoxy-D-glucose <=> dTDP-4-dehydro-beta-L-rhamnose (R06514, EC 5.1.3.13). Catalysed by dTDP-4-dehydrorhamnose 3,5-epimerase: rfbC (FH971_05710).
4) dTDP-4-dehydro-beta-L-rhamnose => dTDP-L-rhamnose. dTDP-L-rhamnose + NADP+ <=> dTDP-4-dehydro-beta-L-rhamnose + NADPH + H+ (R02777, EC 1.1.1.133). Catalysed by dTDP-4-dehydrorhamnose reductase: FH971_05635, rfbD (FH971_05705).

UDP-MurNAc biosynthesis, anhMurNAc => UDP-MurNAc (module M00996, complete in this genome)
1) 1,6-Anhydro-N-acetyl-beta-muramate => N-Acetylmuramic acid 6-phosphate. ATP + 1,6-Anhydro-N-acetyl-beta-muramate + H2O <=> ADP + N-Acetylmuramic acid 6-phosphate (R12755, EC 2.7.1.170). Catalysed by anhydro-N-acetylmuramic acid kinase: FH971_04920.
2) N-Acetylmuramic acid 6-phosphate => N-Acetylmuramate. N-Acetylmuramic acid 6-phosphate + H2O <=> N-Acetylmuramate + Orthophosphate (R11785, EC 3.1.3.105). Catalysed by N-acetyl-D-muramate 6-phosphate phosphatase: FH971_09285.
3) N-Acetylmuramate => N-Acetylmuramic acid alpha-1-phosphate. N-Acetylmuramate + ATP <=> N-Acetylmuramic acid alpha-1-phosphate + ADP (R11024, EC 2.7.1.221). Catalysed by N-acetylmuramate 1-kinase: FH971_04220.
4) N-Acetylmuramic acid alpha-1-phosphate => UDP-N-acetylmuramate. N-Acetylmuramic acid alpha-1-phosphate + UTP <=> UDP-N-acetylmuramate + Diphosphate (R11025, EC 2.7.7.99). Catalysed by N-acetyl-alpha-D-muramate 1-phosphate uridylyltransferase: FH971_04225.

CDP-Tyv biosynthesis, Glc-1P => CDP-Par => CDP-Tyv (module M01029, partly present)
1) D-Glucose 1-phosphate => CDP-glucose. CTP + D-Glucose 1-phosphate <=> Diphosphate + CDP-glucose (R00956, EC 2.7.7.33). Catalysed by glucose-1-phosphate cytidylyltransferase: rfbF (FH971_05595).
2) CDP-glucose => CDP-4-dehydro-6-deoxy-D-glucose. CDP-glucose <=> CDP-4-dehydro-6-deoxy-D-glucose + H2O (R02426, EC 4.2.1.45). Catalysed by CDP-glucose 4,6-dehydratase: rfbG (FH971_05600).
3) CDP-4-dehydro-6-deoxy-D-glucose => CDP-4-dehydro-3,6-dideoxy-D-glucose. CDP-4-dehydro-3,6-dideoxy-D-glucose + NAD+ + H2O <=> CDP-4-dehydro-6-deoxy-D-glucose + NADH + H+ (R03391, EC 1.17.1.1). Catalysed by CDP-4-dehydro-6-deoxyglucose reductase, E3: FH971_05590; CDP-4-dehydro-6-deoxyglucose reductase, E1: rfbH (FH971_05605). Alternatively: CDP-4-dehydro-3,6-dideoxy-D-glucose + NADP+ + H2O <=> CDP-4-dehydro-6-deoxy-D-glucose + NADPH + H+ (R03392, EC 1.17.1.1). Catalysed by CDP-4-dehydro-6-deoxyglucose reductase, E3: FH971_05590; CDP-4-dehydro-6-deoxyglucose reductase, E1: rfbH.
4) CDP-4-dehydro-3,6-dideoxy-D-glucose => CDP-3,6-dideoxy-D-glucose. CDP-3,6-dideoxy-D-glucose + NADP+ <=> CDP-4-dehydro-3,6-dideoxy-D-glucose + NADPH + H+ (R04265, EC 1.1.1.342). Catalysed by CDP-paratose synthetase: FH971_05610.
5) CDP-3,6-dideoxy-D-glucose => CDP-3,6-dideoxy-D-mannose. Reaction R04266. No gene is listed for this step.

UDP-Glc biosynthesis, Glc => UDP-Glc (module M00549, partly present)
1) alpha-D-Glucose => alpha-D-Glucose 6-phosphate. Reaction R01786 or R02189. No gene is listed for this step.
2) alpha-D-Glucose 6-phosphate => D-Glucose 1-phosphate. D-Glucose 1-phosphate <=> alpha-D-Glucose 6-phosphate (R00959, EC 5.4.2.2). Catalysed by phosphoglucomutase: FH971_10395.
3) D-Glucose 1-phosphate => UDP-glucose. UTP + D-Glucose 1-phosphate <=> Diphosphate + UDP-glucose (R00289, EC 2.7.7.9). Catalysed by UTP--glucose-1-phosphate uridylyltransferase: galU (FH971_05685), galU (FH971_12715).

Further reactions
UDP-N-acetyl-alpha-D-glucosamine => UDP-2-acetamido-2,6-dideoxy-beta-L-arabino-hexos-4-ulose. UDP-N-acetyl-alpha-D-glucosamine <=> UDP-2-acetamido-2,6-dideoxy-beta-L-arabino-hexos-4-ulose + H2O (R09697, EC 4.2.1.115). Catalysed by UDP-N-acetylglucosamine 4,6-dehydratase: pseB (FH971_05625).
Pseudaminic acid => CMP-pseudaminic acid. Pseudaminic acid + CTP <=> CMP-pseudaminic acid + Diphosphate (R09843, EC 2.7.7.81). Catalysed by pseudaminic acid cytidylyltransferase: pseF (FH971_05630).
D-Mannose 6-phosphate <=> D-Mannose 1-phosphate (R01818, EC 5.4.2.8). Catalysed by phosphomannomutase: FH971_09145.
D-glycero-alpha-D-manno-Heptose 1,7-bisphosphate => D-glycero-alpha-D-manno-Heptose 1-phosphate. D-glycero-alpha-D-manno-Heptose 1,7-bisphosphate + H2O <=> D-glycero-alpha-D-manno-Heptose 1-phosphate + Orthophosphate (R09771, EC 3.1.3.83). Catalysed by D-glycero-D-manno-heptose 1,7-bisphosphate phosphatase: gmhB.
UDP-glucose => UDP-glucuronate. UDP-glucose + H2O + 2 NAD+ <=> UDP-glucuronate + 2 NADH + 2 H+ (R00286, EC 1.1.1.22). Catalysed by UDPglucose 6-dehydrogenase: FH971_05675.
alpha-D-Galactose => alpha-D-Galactose 1-phosphate. ATP + alpha-D-Galactose <=> ADP + alpha-D-Galactose 1-phosphate (R01092, EC 2.7.1.6). Catalysed by galactokinase: galK (FH971_18420).
UDP-glucose <=> UDP-alpha-D-galactose (R00291, EC 5.1.3.2). Catalysed by UDP-glucose 4-epimerase: galE (FH971_13035).
D-Glucose 1-phosphate => ADP-glucose. ATP + D-Glucose 1-phosphate <=> Diphosphate + ADP-glucose (R00948, EC 2.7.7.27). Catalysed by glucose-1-phosphate adenylyltransferase: glgC (FH971_09125).
alpha-D-Glucose 6-phosphate <=> D-Fructose 6-phosphate (R13199, EC 5.3.1.9). Catalysed by glucose-6-phosphate isomerase: FH971_05280.
N-Acetyl-D-glucosamine => N-Acetyl-alpha-D-glucosamine 1-phosphate. N-Acetyl-D-glucosamine + ATP <=> N-Acetyl-alpha-D-glucosamine 1-phosphate + ADP (R08968, EC 2.7.1.162, 2.7.1.-). Catalysed by N-acetylmuramate 1-kinase: FH971_04220.
D-Fructose => D-Fructose 6-phosphate. ATP + D-Fructose <=> ADP + D-Fructose 6-phosphate (R00760, EC 2.7.1.4). Catalysed by fructokinase: FH971_10450, FH971_13065.

Modules complete in this genome
CMP-KDO biosynthesis, ribulose-5P => CMP-KDO (M00063)
ADP-LDmanHep biosynthesis, sedoheptulose-7P => ADP-LDmanHep (M00064)
dTDP-L-Rha biosynthesis, Glc-1P => dTDP-L-Rha (M00793)
UDP-GlcNAc biosynthesis, prokaryotes, Fru-6P => UDP-GlcNAc (M00909)
UDP-MurNAc biosynthesis, Fru-6P => UDP-MurNAc (M00995)
UDP-MurNAc biosynthesis, anhMurNAc => UDP-MurNAc (M00996)
